Folate metabolism in Anaerococcus prevotii DSM 20548
Subsystem of AGORA2 Anaerococcus prevotii DSM 20548, a genome-scale metabolic model of Anaerococcus prevotii DSM 20548, version 2.01. It holds 14 reactions and 10 genes.

1. dihydrofolate synthase (DHFS), EC 6.3.2.12
   ATP + Dihydropteroate + L-glutamate -> ADP + 7,8-Dihydrofolate + H+ + phosphate  (cytosol)
   Genes: 525919.6.1163_11_19.peg

2. dihydrofolate reductase (DHFOR2), EC 1.5.1.3
   7,8-Dihydrofolate + NADP+ <-> Folate + NADPH  (cytosol)
   Genes: g.2043.peg.581

3. Dihydrofolate Reductase (DHFR), EC 1.5.1.3
   7,8-Dihydrofolate + H+ + NADPH <-> NADP+ + 5,6,7,8-Tetrahydrofolate  (cytosol)
   Genes: 525919.6.1738_12.peg

4. Folylpolyglutamate Synthetase (FPGS), EC 6.3.2.17
   ATP + 4 L-glutamate + 5,6,7,8-Tetrahydrofolate -> pentaglutamyl folate (THF) + ADP + 3 H2O + H+ + phosphate  (cytosol)
   Genes: 525919.4.peg.992

5. TetrahydrofolateL-glutamate gamma-ligase (ADP-forming) (FPGS_tm), EC 6.3.2.17
   ATP + L-glutamate + 5,6,7,8-Tetrahydrofolate -> ADP + H+ + phosphate + Tetrahydrofolyl-[Glu](2)  (cytosol)
   Genes: 525919.6.1163_11_19.peg

6. Formate-Tetrahydrofolate Ligase (FTHFL), EC 6.3.2.17
   ATP + Formate + 5,6,7,8-Tetrahydrofolate -> 10-Formyltetrahydrofolate + ADP + phosphate  (cytosol)
   Genes: g.2043.peg.764

7. Folylpolyglutamate Synthetase (10Fthf) (FPGS7), EC 6.3.2.17
   10-Formyltetrahydrofolate + ATP + 4 L-glutamate -> 10-formyltetrahydrofolate-[Glu](5) + ADP + 3 H2O + H+ + phosphate  (cytosol)
   Genes: g.2043.peg.298 and g.2043.peg.298

8. Methenyltetrahydrofolate Cyclohydrolase (MTHFC), EC 3.5.4.9
   H2O + 5,10-Methenyltetrahydrofolate <-> 10-Formyltetrahydrofolate + H+  (cytosol)
   Genes: g.2043.peg.764 or (g.2043.peg.103 and g.2043.peg.103)

9. Glutamate formiminotransferase (EC 2.1.2.5) @ Glutamate formyltransferase (GLUFORT)
   5-Formiminotetrahydrofolate + L-glutamate <-> N-Formimidoyl-L-glutamate + H+ + 5,6,7,8-Tetrahydrofolate  (cytosol)
   Genes: g.2043.peg.1800

10. Glycine Cleavage System (GLYCL), EC 2.1.2.10
   Glycine + NAD+ + 5,6,7,8-Tetrahydrofolate -> CO2 + 5,10-Methylenetetrahydrofolate + NADH + Ammonium  (cytosol)
   Genes: g.2043.peg.57

11. methylenetetrahydrofolate reductase NADPH2 (METFR), EC 1.5.1.20
   5-Methyltetrahydrofolate + NADP+ <-> 2 H+ + 5,10-Methylenetetrahydrofolate + NADPH  (cytosol)

12. Methylenetetrahydrofolate Dehydrogenase (NADP) (MTHFD), EC 1.5.1.5
   5,10-Methylenetetrahydrofolate + NADP+ <-> 5,10-Methenyltetrahydrofolate + NADPH  (cytosol)
   Genes: g.2043.peg.103 and g.2043.peg.103

13. aminomethyltransferase (FOMETR)
   5-formyltetrahydrofolate(2-) + H+ <-> H2O + 5,10-Methenyltetrahydrofolate  (cytosol)
   Genes: g.2043.peg.57

14. 5-Formethyltetrahydrofolate Cyclo-Ligase (FTHFCL), EC 6.3.3.2
   5-formyltetrahydrofolate(2-) + ATP -> ADP + 5,10-Methenyltetrahydrofolate + phosphate  (cytosol)
   Genes: g.2043.peg.990